Organism: Mus musculus
Category: Metabolic

Reactions and transport:
1. NADH + Dihydroxyacetone phosphate + Hydrogen Ion => NAD + Glycerol 3-phosphate; catalyst: Glycerol-3-phosphate dehydrogenase [NAD(+)], cytoplasmic (Gpd1)
2. Anteisoheneicosanoyl-CoA + Glycerol 3-phosphate => Coenzyme A + LPA(a-21:0/0:0); catalyst: Glycerol-3-phosphate acyltransferase 1, mitochondrial (Gpam)
3. Transport: LPA(a-21:0/0:0) [Mitochondrial Outer Membrane] => LPA(a-21:0/0:0) [Endoplasmic Reticulum Membrane]
4. Anteisoheneicosanoyl-CoA + LPA(a-21:0/0:0) => Coenzyme A + PA(a-21:0/a-21:0); catalyst: 1-acyl-sn-glycerol-3-phosphate acyltransferase beta (Agpat2)
5. Water + PA(a-21:0/a-21:0) => DG(a-21:0/a-21:0/0:0) + Phosphate; catalyst: Phosphatidate phosphatase LPIN1 (Lpin1)
6. DG(a-21:0/a-21:0/0:0) + Pentadecanoyl-CoA => Coenzyme A + TG(a-21:0/a-21:0/15:0); catalyst: Diacylglycerol O-acyltransferase 1 (Dgat1)

Linked pathways:
Glycolysis via Dihydroxyacetone phosphate

Proteins:
Diacylglycerol O-acyltransferase 1 (Dgat1, Q9Z2A7); Glycerol-3-phosphate acyltransferase 1, mitochondrial (Gpam, Q61586); Phosphatidate phosphatase LPIN1 (Lpin1, Q91ZP3); 1-acyl-sn-glycerol-3-phosphate acyltransferase beta (Agpat2, Q8K3K7); Glycerol-3-phosphate dehydrogenase [NAD(+)], cytoplasmic (Gpd1, P13707)

Metabolites:
Anteisoheneicosanoyl-CoA; Coenzyme A; DG(a-21:0/a-21:0/0:0); Dihydroxyacetone phosphate; Glycerol 3-phosphate; Hydrogen Ion; LPA(a-21:0/0:0); NAD; NADH; PA(a-21:0/a-21:0); Pentadecanoyl-CoA; Phosphate; TG(a-21:0/a-21:0/15:0); Water

Summary:
A triglyceride (TG, triacylglycerol, TAG, or triacylglyceride) is an ester derived from glycerol and three fatty acids. Triglycerides are the main constituents of body fat in humans and other animals, as well as vegetable fat. They are also present in the blood to enable the bidirectional transference of adipose fat and blood glucose from the liver, and are a major component of human skin oils (Wikipedia). De novo biosynthesis of triglycerides is also known as the phosphatidic acid pathway, and it is mainly associated with the liver and adipose tissue. All membrane-localized enzymes are coloured dark green in the image. First, dihydroxyacetone phosphate (or glycerone phosphate) from glycolysis is used by the cytosolic enzyme glycerol-3-phosphate dehydrogenase [NAD(+)] to synthesize sn-glycerol 3-phosphate. Second, the mitochondrial outer membrane enzyme glycerol-3-phosphate acyltransferase esterifies an acyl-group to the sn-1 position of sn-glycerol 3-phosphate to form 1-acyl-sn-glycerol 3-phosphate (lysophosphatidic acid or LPA). The next three steps are localized to the endoplasmic reticulum membrane. The enzyme 1-acyl-sn-glycerol-3-phosphate acyltransferase converts LPA into phosphatidic acid (1,2-diacyl-sn-glycerol 3-phosphate) by esterifying an acyl-group to the sn-2 position of the glycerol backbone. Next, magnesium-dependent phosphatidate phosphatase catalyzes the conversion of phosphatidic acid into diacylglycerol. Last, the enzyme diacylglycerol O-acyltransferase synthesizes triacylglycerol from diacylglycerol and a fatty acyl-CoA.

Pathway: De Novo Triacylglycerol Biosynthesis TG(a-21:0/a-21:0/15:0) (SMP0103242, PW104282)